Biotin metabolism in Segniliparus rotundus (strain ATCC BAA-972 / CDC 1076 / CIP 108378 / DSM 44985 / JCM 13578)
Subsystem of Path2Models BMID000000141019, a genome-scale metabolic model of Segniliparus rotundus (strain ATCC BAA-972 / CDC 1076 / CIP 108378 / DSM 44985 / JCM 13578). It holds 10 reactions and 10 genes.
The model assigns no subsystems; reactions are grouped by the KEGG pathway of their KEGG reaction, so a group may be only a fragment of its pathway. Arrows are two-way because the pipeline did not curate directions.

reaction | equation | compartment | EC | gene rule | PMID
Biotinyl-5'-AMP:apo-[carboxylase] ligase (AMP-forming) | H(+) + AMP + Holo-[carboxylase] <=> biotinyl-5'-AMP + Apo-[carboxylase] | intracellular | 6.3.4.10, 6.3.4.11, 6.3.4.15, 6.3.4.9 | Srot_2979 | -
biotin:CoA ligase (AMP-forming) | H(+) + ATP + biotin <=> diphosphate(3-) + biotinyl-5'-AMP | intracellular | 6.2.1.11, 6.3.4.10, 6.3.4.11, 6.3.4.15, 6.3.4.9 | Srot_2979 | -
6-Carboxyhyxanoate:CoA ligase (AMP-forming) | diphosphate(3-) + AMP + pimeloyl-CoA(5-) <=> CoA + pimelate(2-) + ATP | intracellular | 6.2.1.14 | MetaCyc_GHEU_2450_MONOMER | -
dethiobiotin:sulfur sulfurtransferase | 2 H(+) + dethiobiotin(1-) + 2 S-adenosyl-L-methionine + 2 e(-) + a sulfur acceptor <=> biotin + 2 5'-deoxyadenosine + 2 L-methionine zwitterion | intracellular | 2.8.1.6 | Srot_0706 | -
7,8-Diaminononanoate:carbon-dioxide cyclo-ligase | 3 H(+) + dethiobiotin(1-) + ADP + phosphate <=> 7,8-diaminononanoate cation + CO(2) + ATP | intracellular | 6.3.3.3 | Srot_0705 or MetaCyc_GHEU_725_MONOMER | -
6-Carboxyhexanoyl-CoA:L-alanine C-carboxyhexanoyltransferase (decarboxylating) | H(+) + L-alanine zwitterion + pimeloyl-CoA(5-) <=> 8-amino-7-oxononanoic acid zwitterion + CoA + CO(2) | intracellular | 2.3.1.47 | Srot_0704 or MetaCyc_GHEU_724_MONOMER or MetaCyc_GHEU_2450_MONOMER | -
S-Adenosyl-L-methionine:8-amino-7-oxononanoate aminotransferase | 8-amino-7-oxononanoic acid zwitterion + S-adenosyl-L-methionine <=> 7,8-diaminononanoate cation + S-adenosyl-4-methylthio-2-oxobutanoate | intracellular | 2.6.1.62 | Srot_1128 or MetaCyc_GHEU_1153_MONOMER | -
RXN-11484.c | 8-amino-7-oxononanoic acid zwitterion + CO(2) + holo-[acyl-carrier protein] <=> Pimelyl-[acyl-carrier protein] + L-alanine zwitterion | intracellular | 2.3.1.47 | Srot_0704 | -
3-hydroxyglutaryl-[acp]-methyl-ester:NADP+ oxidoreductase | H(+) + NADPH + 3-Ketoglutaryl-[acp] methyl ester <=> NADP(+) + 3-Hydroxyglutaryl-[acp] methyl ester | intracellular | 1.1.1.100 | Srot_2161 | -
3-hydroxypimeloyl-[acp]-methyl-ester:NADP+ oxidoreductase | H(+) + NADPH + 3-Ketopimeloyl-[acp] methyl ester <=> NADP(+) + 3-Hydroxypimeloyl-[acp] methyl ester | intracellular | 1.1.1.100 | Srot_2161 | -